halo_keggmodel_20 (Halo-GEM): Caprolactam degradation
Organism: an organism that the file does not name
9 reactions and 18 genes.

- H2O + epsilon-Caprolactone ⇌ 6-Hydroxyhexanoic acid in the system. epsilon-Caprolactone lactonohydrolase (EC 3.1.1.17, 3.1.1.83), encoded by g0487. Included by getKEGGModelFromOrganism (using HMMs)
- N-Cyclohexylformamide ⇌ H2O + Cyclohexyl isocyanide in the system. N-cyclohexylformamide hydro-lyase (EC 4.2.1.103), encoded by g3494 or g3210 or g3504 or g2342 or g0231. Included by getKEGGModelFromOrganism (using HMMs)
- FAD + Adipyl-CoA ⇌ FADH2 + 5-Carboxy-2-pentenoyl-CoA in the system. dicarboxylate acyl-coa dehydrogenase (c6:0) (EC 1.3.99.-), encoded by g0245 or g3297. Included by getKEGGModelFromOrganism (using HMMs)
- H2O + 5-Carboxy-2-pentenoyl-CoA ⇌ (3S)-3-Hydroxyadipyl-CoA in the system. (3S)-3-hydroxyacyl-CoA hydro-lyase (EC 4.2.1.17), encoded by g3307 or g1729 or g1628 or g2509 or g0244 or g1178. Included by getKEGGModelFromOrganism (using HMMs)
- NAD+ + (3S)-3-Hydroxyadipyl-CoA ⇌ NADH + H+ + 3-Oxoadipyl-CoA in the system. (S)-3-hydroxyacyl-CoA:NAD+ oxidoreductase (EC 1.1.1.35, 1.1.1.157), encoded by g1630 or g2964 or g3307. Included by getKEGGModelFromOrganism (using HMMs)
- [N-(6-Aminohexanoyl)]n ⇌ N-(6-Aminohexanoyl)-6-aminohexanoate in the system. R10979 (EC 3.5.1.46, 3.5.1.117), encoded by g0901. Included by getKEGGModelFromOrganism (using HMMs)
- H2O + N-(6-Aminohexanoyl)-6-aminohexanoate ⇌ 2 6-Aminohexanoate in the system. N-(6-aminohexanoyl)-6-aminohexanoate amidohydrolase (EC 3.5.1.46), encoded by g0901. Included by getKEGGModelFromOrganism (using HMMs)
- 6-Hydroxyhexan-6-olide → Adipate semialdehyde in the system. rxn12004, no gene assigned. Included by getKEGGModelFromOrganism (using HMMs). Spontaneous reaction
- H2O + NADP+ + Adipate semialdehyde ⇌ NADPH + H+ + Adipate in the system. 6-oxohexanoate:NADP+ oxidoreductase (EC 1.2.1.4, 1.2.1.63), encoded by g1626. Included by getKEGGModelFromOrganism (using HMMs)